Cardiolipin Biosynthesis CL(i-12:0/i-13:0/20:0/i-20:0) (PW589013)

Organism: Bos taurus
Category: Metabolic
Propagated by homology from PW390085

Reactions among these elements
1. Dihydroxyacetone phosphate + NADH => Glycerol 3-phosphate + NAD; catalyst: Glycerol-3-phosphate dehydrogenase [NAD(+)], cytoplasmic (GPD1)
2. Isododecanoyl-CoA + Glycerol 3-phosphate => Coenzyme A + LysoPA(i-12:0/0:0); catalyst: Glycerol-3-phosphate acyltransferase
3. LysoPA(i-12:0/0:0) + Isotridecanoyl-CoA => PA(i-12:0/i-13:0) + Coenzyme A; catalyst: 1-Acyl-sn-glycerol-3-phosphate acyltransferase epsilon
4. Cytidine triphosphate + PA(i-12:0/i-13:0) => Pyrophosphate + CDP-DG(i-12:0/i-13:0); catalyst: Phosphatidate cytidylyltransferase 2
5. CDP-DG(i-12:0/i-13:0) + Glycerol 3-phosphate => PGP(i-12:0/i-13:0) + Cytidine monophosphate; catalyst: CDP-diacylglycerol--glycerol-3-phosphate 3-phosphatidyltransferase, mitochondrial

Proteins
Glycerol-3-phosphate dehydrogenase [NAD(+)], cytoplasmic (GPD1, Q5EA88); Glycerol-3-phosphate dehydrogenase [NAD(+)], cytoplasmic (GPD1, Q2HJE6); Phosphatidate cytidylyltransferase 2 (CDS2, A0JNC1); CDP-diacylglycerol--glycerol-3-phosphate 3-phosphatidyltransferase, mitochondrial (PGS1, Q2KJ28); Glycerol-3-phosphate acyltransferase; 1-Acyl-sn-glycerol-3-phosphate acyltransferase epsilon; Phosphatidylglycerophosphatase and protein-tyrosine phosphatase 1; Cardiolipin synthase

Genes in the diagram
GPAM, AGPAT4, PTPMT1, CRLS1

Metabolites
CDP-DG(i-12:0/i-13:0); Coenzyme A; Cytidine monophosphate; Cytidine triphosphate; Dihydroxyacetone phosphate; Glycerol 3-phosphate; Hydrogen Ion; Isododecanoyl-CoA; Isotridecanoyl-CoA; LysoPA(i-12:0/0:0); NAD; NADH; PA(i-12:0/i-13:0); PG(16:0/16:0); PGP(i-12:0/i-13:0); Phosphate; Pyrophosphate; Water

Description
Cardiolipin (CL) is an important component of the inner mitochondrial membrane where it constitutes about 20% of the total lipid composition. It is essential for the optimal function of numerous enzymes that are involved in mitochondrial energy metabolism (Wikipedia). Cardiolipin biosynthesis occurs mainly in the mitochondria, but there also exists an alternative synthesis route for CDP-diacylglycerol that takes place in the endoplasmic reticulum. This second route may supplement this pathway. All membrane-localized enzymes are coloured dark green in the image. First, dihydroxyacetone phosphate (or glycerone phosphate) from glycolysis is used by the cytosolic enzyme glycerol-3-phosphate dehydrogenase [NAD(+)] to synthesize sn-glycerol 3-phosphate. Second, the mitochondrial outer membrane enzyme glycerol-3-phosphate acyltransferase esterifies an acyl-group to the sn-1 position of sn-glycerol 3-phosphate to form 1-acyl-sn-glycerol 3-phosphate (lysophosphatidic acid or LPA). Third, the enzyme 1-acyl-sn-glycerol-3-phosphate acyltransferase converts LPA into phosphatidic acid (PA or 1,2-diacyl-sn-glycerol 3-phosphate) by esterifying an acyl-group to the sn-2 position of the glycerol backbone. PA is then transferred to the inner mitochondrial membrane to continue cardiolipin synthesis. Fourth, magnesium-dependent phosphatidate cytidylyltransferase catalyzes the conversion of PA into CDP-diacylglycerol. Fifth, CDP-diacylglycerol--glycerol-3-phosphate 3-phosphatidyltransferase synthesizes phosphatidylglycerophosphate (PGP). Sixth, phosphatidylglycerophosphatase and protein-tyrosine phosphatase dephosphorylates PGP to form phosphatidylglycerol (PG). Last, cardiolipin synthase catalyzes the synthesis of cardiolipin by transferring a phosphatidyl group from a second CDP-diacylglycerol to PG. It requires a divalent metal cation cofactor.